Automatic model generated with PRIAM (SantosRAC/UNICAMP_RACSMaster): Fatty Acid Degradation
Organism: an organism or community that the file does not name
3 reactions and 6 genes.
The model file names no subsystems; reactions are grouped by the subsystem or pathway that their identifiers have in BiGG, VMH, KEGG or MetaCyc, so a group may be only a fragment of its pathway.

1. Aldehyde:NAD+ oxidoreductase (R00631)
   Aldehyde + NAD+ + H2O <-> H+ + Fatty acid + NADH  (UNK_COMP)
   Genes: evm_model_KI545891_1_37 or evm_model_KI545852_1_108 or evm_model_KI545891_1_306 or evm_model_KI545866_1_31

2. Glutaryl-CoA:(acceptor) 2,3-oxidoreductase (decarboxylating) (R02487)
   FAD + Glutaryl-CoA -> FADH2 + Crotonoyl-CoA + CO2  (UNK_COMP)
   Genes: evm_model_KI545873_1_85

3. Acetyl-CoA:acetyl-CoA C-acetyltransferase (R00238)
   2 Acetyl-CoA <-> CoA + Acetoacetyl-CoA  (UNK_COMP)
   Genes: evm_model_KI545852_1_205